# Cardiolipin Biosynthesis CL(22:5(4Z,7Z,10Z,13Z,16Z)/14:0/18:2(9Z,12Z)/18:1(9Z)) (SMP0229618)

Organism: Homo sapiens
Category: Metabolite Pathway / Metabolic

## Description
Cardiolipin (CL) is an important component of the inner mitochondrial membrane where it constitutes about 20% of the total lipid composition. It is essential for the optimal function of numerous enzymes that are involved in mitochondrial energy metabolism (Wikipedia). Cardiolipin biosynthesis occurs mainly in the mitochondria, but there also exists an alternative synthesis route for CDP-diacylglycerol that takes place in the endoplasmic reticulum. This second route may supplement this pathway. All membrane-localized enzymes are coloured dark green in the image. First, dihydroxyacetone phosphate (or glycerone phosphate) from glycolysis is used by the cytosolic enzyme glycerol-3-phosphate dehydrogenase [NAD(+)] to synthesize sn-glycerol 3-phosphate. Second, the mitochondrial outer membrane enzyme glycerol-3-phosphate acyltransferase esterifies an acyl-group to the sn-1 position of sn-glycerol 3-phosphate to form 1-acyl-sn-glycerol 3-phosphate (lysophosphatidic acid or LPA). Third, the enzyme 1-acyl-sn-glycerol-3-phosphate acyltransferase converts LPA into phosphatidic acid (PA or 1,2-diacyl-sn-glycerol 3-phosphate) by esterifying an acyl-group to the sn-2 position of the glycerol backbone. PA is then transferred to the inner mitochondrial membrane to continue cardiolipin synthesis. Fourth, magnesium-dependent phosphatidate cytidylyltransferase catalyzes the conversion of PA into CDP-diacylglycerol. Fifth, CDP-diacylglycerol--glycerol-3-phosphate 3-phosphatidyltransferase synthesizes phosphatidylglycerophosphate (PGP). Sixth, phosphatidylglycerophosphatase and protein-tyrosine phosphatase dephosphorylates PGP to form phosphatidylglycerol (PG). Last, cardiolipin synthase catalyzes the synthesis of cardiolipin by transferring a phosphatidyl group from a second CDP-diacylglycerol to PG. It requires a divalent metal cation cofactor.

## Reactions among these elements
1. Dihydroxyacetone phosphate + NADH => Glycerol 3-phosphate + NAD; catalyst: Glycerol-3-phosphate dehydrogenase [NAD(+)], cytoplasmic (GPD1)
2. Osbondoyl-CoA + Glycerol 3-phosphate => Coenzyme A + LysoPA(22:5(4Z,7Z,10Z,13Z,16Z)/0:0); catalyst: Glycerol-3-phosphate acyltransferase (GPAM)

## Proteins
Glycerol-3-phosphate dehydrogenase [NAD(+)], cytoplasmic (GPD1, P21695); 1-Acyl-sn-glycerol-3-phosphate acyltransferase epsilon (AGPAT5, Q9NUQ2); Phosphatidate cytidylyltransferase 2 (CDS2, O95674); CDP-diacylglycerol--glycerol-3-phosphate 3-phosphatidyltransferase, mitochondrial (PGS1, Q32NB8); Phosphatidylglycerophosphatase and protein-tyrosine phosphatase 1 (PTPMT1, Q8WUK0); Cardiolipin synthase (CRLS1, Q9UJA2); Glycerol-3-phosphate acyltransferase

## Genes in the diagram
GPAM

## Metabolites
CDP-DG(18:2(9Z,12Z)/18:1(9Z)); Coenzyme A; Cytidine monophosphate; Cytidine triphosphate; Dihydroxyacetone phosphate; Glycerol 3-phosphate; Hydrogen Ion; LysoPA(22:5(4Z,7Z,10Z,13Z,16Z)/0:0); NAD; NADH; Osbondoyl-CoA; PA(22:5(4Z,7Z,10Z,13Z,16Z)/14:0); PG(16:0/16:0); Phosphate; Pyrophosphate; Tetradecanoyl-CoA ; Water

## References
PMID 16678169, PMID 21173190, PMID 22409430, PMID 16460752, PMID 24549054, PMID 7772607, PMID 14702039, PMID 17974005